SRR9206046.asm1 (Gibbons-Lab/2021_microbiome_course_data): Pyruvate metabolism
Organism: an organism or community that the file does not name
20 reactions and 24 genes.
The model file names no subsystems; reactions are grouped by the subsystem or pathway that their identifiers have in BiGG, VMH, KEGG or MetaCyc, so a group may be only a fragment of its pathway.

1. AADb
   Acetate + ATP <-> Acetyl-adenylate + Diphosphate  (cytosol)
   Genes: k141_0_50

2. AADa
   Acetyl-adenylate + Coenzyme A <-> Acetyl-CoA + AMP  (cytosol)
   Genes: k141_0_50

3. Acetaldehyde dehydrogenase (acetylating) (ACALD), EC 1.2.1.10
   Acetaldehyde + Coenzyme A + Nicotinamide adenine dinucleotide <-> Acetyl-CoA + H+ + Nicotinamide adenine dinucleotide - reduced  (cytosol)
   Genes: k141_0_136 or k141_63_27

4. Phosphotransacetylase (PTAr), EC 2.3.1.8
   Acetyl-CoA + Phosphate <-> Acetyl phosphate + Coenzyme A  (cytosol)
   Genes: k141_11_60 or k141_45_40

5. Acetate kinase (ACKr), EC 2.7.2.1, 2.7.2.15
   Acetate + ATP <-> Acetyl phosphate + ADP  (cytosol)
   Genes: k141_11_61 or k141_37_37

6. Succinyl-CoA:acetate CoA transferase (SUCOAACTr), EC 2.8.3.18
   Acetate + Succinyl-CoA <-> Acetyl-CoA + Succinate  (cytosol)
   Genes: k141_40_32

7. Acetyl-CoA synthetase (ACS), EC 6.2.1.1
   Acetate + ATP + Coenzyme A -> Acetyl-CoA + AMP + Diphosphate  (cytosol)
   Genes: k141_0_50

8. Aldose reductase (acetol) (ALR3)
   Acetol cytosol + H+ + Nicotinamide adenine dinucleotide phosphate - reduced -> (S)-Propane-1,2-diol + Nicotinamide adenine dinucleotide phosphate  (cytosol)
   Genes: k141_32_43 or k141_48_113

9. Sodium transport out via ABC system (NAabcO), EC 3.6.3.15, 3.6.3.7
   ATP [cytosol] + H2O [cytosol] + Sodium [cytosol] -> ADP [cytosol] + H+ [cytosol] + Sodium [extracellular space] + Phosphate [cytosol]
   Genes: k141_32_62 or (k141_40_62 and k141_40_63)

10. Oxaloacetate decarboxylase (OAADC), EC 1.1.1.38, 1.1.1.40, 4.1.1.3
   H+ + Oxaloacetate -> CO2 + Pyruvate  (cytosol)
   Genes: k141_45_40 or (k141_35_101 and k141_35_39)

11. D3AIBT
   D-3-Amino-isobutanoate + Pyruvate <-> 2-Methyl-3-oxopropanoate + L-Alanine  (cytosol)

12. D-lactate dehydrogenase (LDH_D), EC 1.1.1.28
   D-Lactate + Nicotinamide adenine dinucleotide <-> H+ + Nicotinamide adenine dinucleotide - reduced + Pyruvate  (cytosol)
   Genes: k141_48_116

13. Pyruvate formate lyase (PFL), EC 2.3.1.54
   Coenzyme A + Pyruvate -> Acetyl-CoA + Formate  (cytosol)
   Genes: k141_42_17 or k141_42_18 or k141_64_236 or (k141_42_17 and k141_42_18) or (k141_42_18 and k141_64_235) or (k141_64_235 and k141_64_236)

14. Pyruvate flavodoxin oxidoreductase (PFOR), EC 1.2.7.-, 1.2.7.1
   Coenzyme A + Flavodoxin (oxidized) - obsolete + H+ + Pyruvate -> Acetyl-CoA + CO2 + Flavodoxin (reduced) - obsolete  (cytosol)
   Genes: k141_11_28

15. Oxaloacetate decarboxylase sodium pump (OAADCS)
   H+ [cytosol] + 2 Sodium [cytosol] + Oxaloacetate [cytosol] -> CO2 [cytosol] + 2 Sodium [periplasm] + Pyruvate [cytosol]
   Genes: k141_35_101 and k141_35_39

16. Alcohol dehydrogenase  reverse rxn  acetaldehyde   ethanol (ALCD2ir), EC 1.1.1.1, 1.1.1.71
   Acetaldehyde + H+ + Nicotinamide adenine dinucleotide - reduced <-> Ethanol + Nicotinamide adenine dinucleotide  (cytosol)
   Genes: k141_63_27

17. Alcohol dehydrogenase (ethanol) (ALCD2x), EC 1.1.1.1, 1.1.1.71
   Ethanol + Nicotinamide adenine dinucleotide <-> Acetaldehyde + H+ + Nicotinamide adenine dinucleotide - reduced  (cytosol)
   Genes: k141_0_136 or k141_63_27

18. D-Lactaldehyde NAD+ oxidoreductase (glutathione-formylating) (LALDO)
   Reduced glutathione + D-Lactaldehyde + Nicotinamide adenine dinucleotide <-> H+ + (R)-S-Lactoylglutathione + Nicotinamide adenine dinucleotide - reduced  (cytosol)

19. MLG
   Reduced glutathione + H+ + Methylglyoxal -> S-lactoyl-glutathione  (cytosol)
   Genes: k141_15_25 or k141_48_57

20. SLGH
   H2O + S-lactoyl-glutathione -> Reduced glutathione + 2 H+ + D-Lactate  (cytosol)
   Genes: k141_54_25

Genes: k141_0_50, k141_0_136, k141_63_27, k141_11_61, k141_37_37, k141_32_43, k141_48_113, k141_48_116, k141_15_25, k141_48_57, k141_32_62, k141_40_62, k141_40_63, k141_45_40, k141_35_101, k141_35_39, k141_42_17, k141_42_18, k141_64_236, k141_64_235, k141_11_28, k141_11_60, k141_54_25, k141_40_32